Vitamin B12 metabolism in Staphylococcus aureus M1064
Subsystem of AGORA2 Staphylococcus aureus M1064, a genome-scale metabolic model of Staphylococcus aureus M1064, version 2.01. It holds 11 reactions and 3 genes.

1. Cobinamide adenyltransferase (CBIAT), EC 2.5.1.17
   ATP + Cobinamide + H+ ⇌ Adenosyl cobinamide + triphosphate(5-)  (cytosol)
   MetaNetX MNXR81868

2. Adenosyl cobinamide kinase (ADOCBIK), EC 2.7.1.156
   Adenosyl cobinamide + ATP → Adenosyl cobinamide phosphate + ADP + H+  (cytosol)
   MetaNetX MNXR81559

3. Adenosyl cobinamide phosphate guanyltransferase (ACBIPGT), EC 2.7.1.156
   Adenosyl cobinamide phosphate + GTP + H+ → Adenosine-GDP-cobinamide + Diphosphate  (cytosol)
   MetaNetX MNXR356

4. Adenosylcobalamin 5-phosphate synthase (ADOCBLS), EC 3.1.3.73
   Adenosine-GDP-cobinamide + N1-(alpha-D-ribosyl)-5,6-dimethylbenzimidazole → Adenosylcobalamin + GMP + H+  (cytosol)
   MetaNetX MNXR81563

5. cob(I)alamin adenosyltransferase (CBLAT), EC 2.5.1.17
   ATP + Cob(I)alamin + H+ ⇌ Adenosylcobalamin + triphosphate(5-)  (cytosol)
   MetaNetX MNXR81874

6. Oxygen Independent coproporphyrinogen-III oxidase (CPPPGO2), EC 1.3.99.22
   2 S-Adenosyl-L-methionine + Coproporphyrinogen III → 2 CO2 + 2 5-Deoxyadenosine + 2 L-methionine + Protoporphyrinogen IX  (cytosol)
   MetaNetX MNXR1273

7. alpha-ribazole 5-phosphate phosphatase (RZ5PP), EC 3.1.3.-
   N1-(5-Phospho-alpha-D-ribosyl)-5,6-dimethylbenzimidazole + H2O → phosphate + N1-(alpha-D-ribosyl)-5,6-dimethylbenzimidazole  (cytosol)
   MetaNetX MNXR4671

8. S adenosyl L methionine uroporphyrinogen III C methyltransferase (UPP3MT3)
   S-Adenosyl-L-methionine + Uroporphyrinogen III ⇌ S-Adenosyl-L-homocysteine + H+ + Precorrin 1  (cytosol)
   Genes: U5K_RS04585
   MetaNetX MNXR5475

9. S adenosyl L methionine precorrin 1 C methyltransferase (P1CM)
   S-Adenosyl-L-methionine + Precorrin 1 ⇌ S-Adenosyl-L-homocysteine + dihydrosirohydrochlorin  (cytosol)
   Genes: U5K_RS04585
   MetaNetX MNXR6043

10. sirohydrochlorin dehydrogenase (NAD) (SHCHD2), EC 1.3.1.76, 2.1.1.107
   dihydrosirohydrochlorin + NAD+ → H+ + NADH + sirohydrochlorin  (cytosol)
   Genes: 1158465.3.241_2.peg or 1158465.3.462_1.peg
   MetaNetX MNXR69898

11. sirohydrochlorin ferrochelatase (SHCHF), EC 2.1.1.107, 1.3.1.76, 4.99.1.4
   Fe2+ + sirohydrochlorin → 3 H+ + Siroheme  (cytosol)
   MetaNetX MNXR69900